Pathway: One carbon pool by folate - Rhizobium sp. SRDI969
KEGG pathway rhis00670
Organism: Rhizobium sp. SRDI969 (Prokaryotes > Bacteria > Alphaproteobacteria > Rhizobium)
The steps and any description are KEGG's general ones. This genome's genes are matched to them by orthology.
Only part of this genome's gene assignments is listed here.
Class: Metabolism > Metabolism of cofactors and vitamins

[Reactions]
- 5,10-Methylenetetrahydrofolate <=> 5,10-Methenyltetrahydrofolate. 5,10-Methylenetetrahydrofolate + NADP+ <=> 5,10-Methenyltetrahydrofolate + NADPH (R01220, EC 1.5.1.5). Catalysed by methylenetetrahydrofolate dehydrogenase (NADP+) / methenyltetrahydrofolate cyclohydrolase: folD (N2A41_01840).
- 5,10-Methenyltetrahydrofolate <=> 10-Formyltetrahydrofolate. 5,10-Methenyltetrahydrofolate + H2O <=> 10-Formyltetrahydrofolate + H+ (R01655, EC 3.5.4.9). Catalysed by methylenetetrahydrofolate dehydrogenase (NADP+) / methenyltetrahydrofolate cyclohydrolase: folD.
- Choline => Betaine aldehyde. Choline + Acceptor <=> Betaine aldehyde + Reduced acceptor (R01025, EC 1.1.99.1). Catalysed by choline dehydrogenase: betA (N2A41_05060).
- L-Methionine => S-Adenosyl-L-methionine. Orthophosphate + Diphosphate + S-Adenosyl-L-methionine <=> ATP + L-Methionine + H2O (R00177, EC 2.5.1.6). Catalysed by S-adenosylmethionine synthetase: metK (N2A41_00070).
- Tetrahydrofolate <=> 5,10-Methylenetetrahydrofolate. [Protein]-S8-aminomethyldihydrolipoyllysine + Tetrahydrofolate <=> Dihydrolipoylprotein + 5,10-Methylenetetrahydrofolate + Ammonia (R04125, EC 2.1.2.10). Catalysed by glycine cleavage system T protein (aminomethyltransferase): gcvT (N2A41_10750).
- 5,10-Methylenetetrahydrofolate => 5-Methyltetrahydrofolate. 5-Methyltetrahydrofolate + NAD+ <=> 5,10-Methylenetetrahydrofolate + NADH + H+ (R07168, EC 1.5.1.54). Catalysed by methylenetetrahydrofolate reductase (NADH): metF (N2A41_14360).
- 5,10-Methenyltetrahydrofolate => Folinic acid. Folinic acid <=> 5,10-Methenyltetrahydrofolate + H2O (R02300, EC 2.1.2.10). Catalysed by glycine cleavage system T protein (aminomethyltransferase): gcvT.
- 10-Formyltetrahydrofolate => Tetrahydrofolate. 10-Formyltetrahydrofolate + H2O <=> Formate + Tetrahydrofolate (R00944, EC 3.5.1.10). Catalysed by formyltetrahydrofolate deformylase: purU (N2A41_23440), purU (N2A41_31305).
- 10-Formyltetrahydrofolate <=> Tetrahydrofolate. 10-Formyltetrahydrofolate + 1-(5'-Phosphoribosyl)-5-amino-4-imidazolecarboxamide <=> Tetrahydrofolate + 1-(5'-Phosphoribosyl)-5-formamido-4-imidazolecarboxamide (R04560, EC 2.1.2.3). Catalysed by phosphoribosylaminoimidazolecarboxamide formyltransferase / IMP cyclohydrolase: purH (N2A41_22125).

[Other genes on the map]
- lpdA (N2A41_09240): dihydrolipoyl dehydrogenase [K00382; EC 1.8.1.4]
- lpdA (N2A41_20885): dihydrolipoyl dehydrogenase [K00382; EC 1.8.1.4]
- lpdA (N2A41_32130): dihydrolipoyl dehydrogenase [K00382; EC 1.8.1.4]
- gcvH (N2A41_10755): glycine cleavage system H protein [K02437]
